Geraniol degradation in Escherichia coli 8 2524
Subsystem of AGORA2 Escherichia coli 8 2524, a genome-scale metabolic model of Escherichia coli 8 2524, version 2.01. It holds 4 reactions and 8 genes.

- Geranyl diphosphate + H2O <=> (3R)-Linalool + Diphosphate in the cytosol. geranyl-diphosphate diphosphate-lyase [(3R)-linalool-forming], encoded by WP_000424181.1 or BC58_RS20435.
- H2O + NAD+ + trans-Citral <=> Geranic acid + 2 H+ + NADH in the cytosol. geranial:NAD+ oxidoreductase, encoded by BC58_RS06125 or WP_000799956.1.
- 3-Hydroxy-5-methylhex-4-enoyl-CoA + NAD+ <=> 5-Methyl-3-oxo-4-hexenoyl-CoA + H+ + NADH in the cytosol. 3-hydroxy-5-methylhex-4-enoyl-CoA:NAD+ oxidoreductase, encoded by BC58_RS03650 or BC58_RS11415.
- 3-Hydroxy-3-(4-methylpent-3-en-1-yl)glutaryl-CoA <=> 7-Methyl-3-oxo-6-octenoyl-CoA + Acetate in the cytosol. 3-hydroxy-3-(4-methylpent-3-en-1-yl)glutaryl-CoA acetate-lyase, encoded by WP_000224714.1 or BC58_RS07020.

Genes: WP_000424181.1, BC58_RS20435, BC58_RS06125, WP_000799956.1, BC58_RS03650, BC58_RS11415, WP_000224714.1, BC58_RS07020